A KEGG organism pathway
Organism: Planococcus shixiaomingii (Prokaryotes > Bacteria > Bacilli > Planococcus)
Genes are placed on KEGG's reference pathway by orthology. The organism may not use every step.
Only part of this genome's gene assignments is listed here. (part 1 of 2)

Reaction sequence 1:
(1) GTP => 2,5-Diamino-6-(5-phospho-D-ribosylamino)pyrimidin-4(3H)-one. GTP + 4 H2O <=> Formate + 2,5-Diamino-6-(5-phospho-D-ribosylamino)pyrimidin-4(3H)-one + 2 Orthophosphate (R00425, EC 3.5.4.25). Catalysed by GTP cyclohydrolase II: QWY21_01420; 3,4-dihydroxy 2-butanone 4-phosphate synthase / GTP cyclohydrolase II: QWY21_16730.
(2) 2,5-Diamino-6-(5-phospho-D-ribosylamino)pyrimidin-4(3H)-one => 5-Amino-6-(5'-phosphoribosylamino)uracil. 2,5-Diamino-6-(5-phospho-D-ribosylamino)pyrimidin-4(3H)-one + H2O <=> 5-Amino-6-(5'-phosphoribosylamino)uracil + Ammonia (R03459, EC 3.5.4.26). Catalysed by diaminohydroxyphosphoribosylaminopyrimidine deaminase / 5-amino-6-(5-phosphoribosylamino)uracil reductase: ribD (QWY21_01415).
(3) 5-Amino-6-(5'-phosphoribosylamino)uracil => 5-Amino-6-(5'-phospho-D-ribitylamino)uracil. 5-Amino-6-(5'-phospho-D-ribitylamino)uracil + NADP+ <=> 5-Amino-6-(5'-phosphoribosylamino)uracil + NADPH + H+ (R03458, EC 1.1.1.193). Catalysed by diaminohydroxyphosphoribosylaminopyrimidine deaminase / 5-amino-6-(5-phosphoribosylamino)uracil reductase: ribD.
(4) 5-Amino-6-(5'-phospho-D-ribitylamino)uracil => 5-Amino-6-(1-D-ribitylamino)uracil. 5-Amino-6-(5'-phospho-D-ribitylamino)uracil + H2O <=> 5-Amino-6-(1-D-ribitylamino)uracil + Orthophosphate (R07280, EC 3.1.3.104). Catalysed by 5-amino-6-(5-phospho-D-ribitylamino)uracil phosphatase: QWY21_13875.
(5) New starting compound: D-Ribulose 5-phosphate => L-3,4-Dihydroxybutan-2-one 4-phosphate. D-Ribulose 5-phosphate <=> L-3,4-Dihydroxybutan-2-one 4-phosphate + Formate (R07281, EC 4.1.99.12). Catalysed by 3,4-dihydroxy 2-butanone 4-phosphate synthase / GTP cyclohydrolase II: QWY21_16730.
(6) 5-Amino-6-(1-D-ribitylamino)uracil + L-3,4-Dihydroxybutan-2-one 4-phosphate => 6,7-Dimethyl-8-(D-ribityl)lumazine. 5-Amino-6-(1-D-ribitylamino)uracil + L-3,4-Dihydroxybutan-2-one 4-phosphate <=> 6,7-Dimethyl-8-(D-ribityl)lumazine + 2 H2O + Orthophosphate (R04457, EC 2.5.1.78). Catalysed by 6,7-dimethyl-8-ribityllumazine synthase: ribE (QWY21_16725).
(7) 6,7-Dimethyl-8-(D-ribityl)lumazine => Riboflavin. 2 6,7-Dimethyl-8-(D-ribityl)lumazine <=> Riboflavin + 5-Amino-6-(1-D-ribitylamino)uracil (R00066, EC 2.5.1.9). Catalysed by riboflavin synthase: ribE (QWY21_16735).
(8) Riboflavin => FMN. ATP + Riboflavin <=> ADP + FMN (R00549, EC 2.7.1.26). Catalysed by riboflavin kinase / FMN adenylyltransferase: QWY21_10850, QWY21_12585, QWY21_17800.
(9) FMN => FAD. ATP + FMN <=> Diphosphate + FAD (R00161, EC 2.7.7.2). Catalysed by riboflavin kinase / FMN adenylyltransferase: QWY21_10850, QWY21_12585, QWY21_17800.

Reaction sequence 2:
(1) Chorismate <=> Isochorismate (R01717, EC 5.4.4.2). Catalysed by menaquinone-specific isochorismate synthase: QWY21_06885.
(2) Isochorismate => 2-Succinyl-5-enolpyruvyl-6-hydroxy-3-cyclohexene-1-carboxylate. Isochorismate + 2-Oxoglutarate <=> 2-Succinyl-5-enolpyruvyl-6-hydroxy-3-cyclohexene-1-carboxylate + CO2 (R08165, EC 2.2.1.9). Catalysed by 2-succinyl-5-enolpyruvyl-6-hydroxy-3-cyclohexene-1-carboxylate synthase: menD (QWY21_06890).
(3) 2-Succinyl-5-enolpyruvyl-6-hydroxy-3-cyclohexene-1-carboxylate => (1R,6R)-6-Hydroxy-2-succinylcyclohexa-2,4-diene-1-carboxylate. 2-Succinyl-5-enolpyruvyl-6-hydroxy-3-cyclohexene-1-carboxylate <=> (1R,6R)-6-Hydroxy-2-succinylcyclohexa-2,4-diene-1-carboxylate + Pyruvate (R08166, EC 4.2.99.20). Catalysed by 2-succinyl-6-hydroxy-2,4-cyclohexadiene-1-carboxylate synthase: menH (QWY21_06895).
(4) (1R,6R)-6-Hydroxy-2-succinylcyclohexa-2,4-diene-1-carboxylate => 2-Succinylbenzoate. 2-Succinylbenzoate + H2O <=> (1R,6R)-6-Hydroxy-2-succinylcyclohexa-2,4-diene-1-carboxylate (R04031, EC 4.2.1.113). Catalysed by o-succinylbenzoate synthase: menC (QWY21_04015), menC (QWY21_06910).
(5) 2-Succinylbenzoate => 2-Succinylbenzoyl-CoA. ATP + 2-Succinylbenzoate + CoA <=> AMP + Diphosphate + 2-Succinylbenzoyl-CoA (R04030, EC 6.2.1.26). Catalysed by o-succinylbenzoate---CoA ligase: QWY21_06905.
(6) 2-Succinylbenzoyl-CoA => 1,4-Dihydroxy-2-naphthoyl-CoA. 2-Succinylbenzoyl-CoA <=> 1,4-Dihydroxy-2-naphthoyl-CoA + H2O (R07263, EC 4.1.3.36). Catalysed by naphthoate synthase: menB (QWY21_06900).
(7) 1,4-Dihydroxy-2-naphthoyl-CoA => 1,4-Dihydroxy-2-naphthoate. 1,4-Dihydroxy-2-naphthoyl-CoA + H2O <=> 1,4-Dihydroxy-2-naphthoate + CoA (R07262, EC 3.1.2.28). Catalysed by 1,4-dihydroxy-2-naphthoyl-CoA hydrolase: QWY21_01515.
(8) 1,4-Dihydroxy-2-naphthoate + all-trans-Polyprenyl diphosphate => Demethylmenaquinol. all-trans-Polyprenyl diphosphate + 1,4-Dihydroxy-2-naphthoate <=> Demethylmenaquinol + Diphosphate + CO2 (R10757, EC 2.5.1.74). Catalysed by 1,4-dihydroxy-2-naphthoate polyprenyltransferase: QWY21_09995.
(9) Demethylmenaquinol => Menaquinol. Demethylmenaquinol + S-Adenosyl-L-methionine <=> Menaquinol + S-Adenosyl-L-homocysteine (R09736, EC 2.1.1.163). Catalysed by demethylmenaquinone methyltransferase / 2-methoxy-6-polyprenyl-1,4-benzoquinol methylase: QWY21_11905.

Reaction sequence 3:
(1) L-Glutamyl-tRNA(Glu) => (S)-4-Amino-5-oxopentanoate. L-Glutamyl-tRNA(Glu) + NADPH + H+ <=> (S)-4-Amino-5-oxopentanoate + tRNA(Glu) + NADP+ (R04109, EC 1.2.1.70). Catalysed by glutamyl-tRNA reductase: hemA (QWY21_07760).
(2) (S)-4-Amino-5-oxopentanoate => 5-Aminolevulinate. 5-Aminolevulinate <=> (S)-4-Amino-5-oxopentanoate (R02272, EC 5.4.3.8). Catalysed by glutamate-1-semialdehyde 2,1-aminomutase: QWY21_05490, hemL (QWY21_07785).
(3) 5-Aminolevulinate => Porphobilinogen. 2 5-Aminolevulinate <=> Porphobilinogen + 2 H2O (R00036, EC 4.2.1.24). Catalysed by porphobilinogen synthase: hemB (QWY21_07780).
(4) Porphobilinogen => Hydroxymethylbilane. 4 Porphobilinogen + H2O <=> Hydroxymethylbilane + 4 Ammonia (R00084, EC 2.5.1.61). Catalysed by hydroxymethylbilane synthase: hemC (QWY21_07770).
(5) Hydroxymethylbilane => Uroporphyrinogen III. Hydroxymethylbilane <=> Uroporphyrinogen III + H2O (R03165, EC 4.2.1.75). Catalysed by uroporphyrinogen-III synthase: QWY21_07775.
(6) Uroporphyrinogen III => Coproporphyrinogen III. Uroporphyrinogen III <=> Coproporphyrinogen III + 4 CO2 (R03197, EC 4.1.1.37). Catalysed by uroporphyrinogen decarboxylase: hemE (QWY21_05965).
(7) Coproporphyrinogen III => Coproporphyrin III. Coproporphyrinogen III + 3 Oxygen <=> Coproporphyrin III + 3 Hydrogen peroxide (R04178, EC 1.3.3.15). Catalysed by protoporphyrinogen/coproporphyrinogen III oxidase: QWY21_01495, hemY (QWY21_05975).
(8) Coproporphyrin III => Fe-coproporphyrin III. Fe-coproporphyrin III + 2 H+ <=> Coproporphyrin III + Fe2+ (R11329, EC 4.99.1.9). Catalysed by protoporphyrin/coproporphyrin ferrochelatase: hemH (QWY21_05970).
(9) Fe-coproporphyrin III => Heme. Fe-coproporphyrin III + 2 Hydrogen peroxide <=> Heme + 2 CO2 + 4 H2O (R11522, EC 1.3.98.5). Catalysed by hydrogen peroxide-dependent heme synthase: QWY21_15840.

Reaction sequence 4 (genes listed for only part of it):
(1) GTP => Formamidopyrimidine nucleoside triphosphate. GTP + H2O <=> Formamidopyrimidine nucleoside triphosphate (R00428, EC 3.5.4.16). Catalysed by GTP cyclohydrolase IA: folE (QWY21_11920).
(2) Formamidopyrimidine nucleoside triphosphate => 2,5-Diaminopyrimidine nucleoside triphosphate. Formamidopyrimidine nucleoside triphosphate + H2O <=> 2,5-Diaminopyrimidine nucleoside triphosphate + Formate (R05046, EC 3.5.4.16). Catalysed by GTP cyclohydrolase IA: folE.
(3) 2,5-Diaminopyrimidine nucleoside triphosphate <=> 2,5-Diamino-6-(5'-triphosphoryl-3',4'-trihydroxy-2'-oxopentyl)-amino-4-oxopyrimidine (R05048, EC 3.5.4.16). Catalysed by GTP cyclohydrolase IA: folE.
(4) 2,5-Diamino-6-(5'-triphosphoryl-3',4'-trihydroxy-2'-oxopentyl)-amino-4-oxopyrimidine => 7,8-Dihydroneopterin 3'-triphosphate. 7,8-Dihydroneopterin 3'-triphosphate + H2O <=> 2,5-Diamino-6-(5'-triphosphoryl-3',4'-trihydroxy-2'-oxopentyl)-amino-4-oxopyrimidine (R04639, EC 3.5.4.16). Catalysed by GTP cyclohydrolase IA: folE.
(5) 7,8-Dihydroneopterin 3'-triphosphate => Dihydroneopterin phosphate. Reaction R04638.
(6) Dihydroneopterin phosphate => 7,8-Dihydroneopterin. Reaction R04621.
- Alternative to steps 5-6: 7,8-Dihydroneopterin 3'-triphosphate => 7,8-Dihydroneopterin. 7,8-Dihydroneopterin 3'-triphosphate + 3 H2O <=> 7,8-Dihydroneopterin + 3 Orthophosphate (R04620, EC 3.1.3.1). Catalysed by alkaline phosphatase: QWY21_09665; alkaline phosphatase D: QWY21_04455.
(7) 7,8-Dihydroneopterin => 6-(Hydroxymethyl)-7,8-dihydropterin. 7,8-Dihydroneopterin <=> Glycolaldehyde + 6-(Hydroxymethyl)-7,8-dihydropterin (R03504, EC 4.1.2.25). Catalysed by 7,8-dihydroneopterin aldolase/epimerase/oxygenase: folB (QWY21_00385).
(8) 6-(Hydroxymethyl)-7,8-dihydropterin => 6-Hydroxymethyl-7,8-dihydropterin diphosphate. ATP + 6-(Hydroxymethyl)-7,8-dihydropterin <=> AMP + 6-Hydroxymethyl-7,8-dihydropterin diphosphate (R03503, EC 2.7.6.3). Catalysed by 2-amino-4-hydroxy-6-hydroxymethyldihydropteridine diphosphokinase: folK (QWY21_00390).
(9) From the product of step 7: 6-(Hydroxymethyl)-7,8-dihydropterin => Dihydropteroate. 6-(Hydroxymethyl)-7,8-dihydropterin + 4-Aminobenzoate <=> Dihydropteroate + H2O (R03066, EC 2.5.1.15). Catalysed by dihydropteroate synthase: folP (QWY21_00380).
(10) From the product of step 8: 6-Hydroxymethyl-7,8-dihydropterin diphosphate => Dihydropteroate. 6-Hydroxymethyl-7,8-dihydropterin diphosphate + 4-Aminobenzoate <=> Diphosphate + Dihydropteroate (R03067, EC 2.5.1.15). Catalysed by dihydropteroate synthase: folP.
(11) Dihydropteroate => Dihydrofolate. ATP + Dihydropteroate + L-Glutamate <=> ADP + Orthophosphate + Dihydrofolate (R02237, EC 6.3.2.12, 6.3.2.17). Catalysed by dihydrofolate synthase / folylpolyglutamate synthase: QWY21_07825.
(12) Dihydrofolate <=> Tetrahydrofolate. Tetrahydrofolate + NAD+ <=> Dihydrofolate + NADH + H+ (R00936, EC 1.5.1.3). Catalysed by dihydrofolate reductase: QWY21_01050, QWY21_11515. Alternatively: Tetrahydrofolate + NADP+ <=> Dihydrofolate + NADPH + H+ (R00939, EC 1.5.1.3). Catalysed by dihydrofolate reductase: QWY21_01050, QWY21_11515.

Reaction sequence 5:
(1) UMP <=> UDP. ATP + UMP <=> ADP + UDP (R00158, EC 2.7.4.22). Catalysed by uridylate kinase: pyrH (QWY21_12665).
(2) UDP <=> UTP. ATP + UDP <=> ADP + UTP (R00156, EC 2.7.4.6). Catalysed by nucleoside-diphosphate kinase: ndk (QWY21_11895).
(3) UTP => CTP. ATP + UTP + Ammonia <=> ADP + Orthophosphate + CTP (R00571, EC 6.3.4.2). Catalysed by CTP synthase: QWY21_15675. Alternatively: ATP + UTP + L-Glutamine + H2O <=> ADP + Orthophosphate + CTP + L-Glutamate (R00573, EC 6.3.4.2). Catalysed by CTP synthase: QWY21_15675.
(4) CTP <=> CDP. ATP + CDP <=> ADP + CTP (R00570, EC 2.7.4.6). Catalysed by nucleoside-diphosphate kinase: ndk.

Reaction sequence 6:
(1) L-Aspartate => Iminoaspartate. L-Aspartate + Oxygen <=> Iminoaspartate + Hydrogen peroxide (R00481, EC 1.4.3.16). Catalysed by L-aspartate oxidase: nadB (QWY21_10620).
(2) Iminoaspartate => Quinolinate. Quinolinate + 2 H2O + Orthophosphate <=> Iminoaspartate + Glycerone phosphate (R04292, EC 2.5.1.72). Catalysed by quinolinate synthase: nadA (QWY21_10630).
(3) Quinolinate => Nicotinate D-ribonucleotide. Nicotinate D-ribonucleotide + Diphosphate + CO2 <=> Quinolinate + 5-Phospho-alpha-D-ribose 1-diphosphate (R03348, EC 2.4.2.19). Catalysed by nicotinate-nucleotide pyrophosphorylase (carboxylating): nadC (QWY21_10625).
(4) Nicotinate D-ribonucleotide => Deamino-NAD+. ATP + Nicotinate D-ribonucleotide <=> Diphosphate + Deamino-NAD+ (R03005, EC 2.7.7.18). Catalysed by nicotinate-nucleotide adenylyltransferase: QWY21_08185.
(5) Deamino-NAD+ => NAD+. ATP + Deamino-NAD+ + Ammonia <=> AMP + Diphosphate + NAD+ (R00189, EC 6.3.1.5). Catalysed by NAD+ synthase: nadE (QWY21_05060).

Reaction sequence 7:
(1) L-Valine <=> 3-Methyl-2-oxobutanoic acid. L-Valine + 2-Oxoglutarate <=> 3-Methyl-2-oxobutanoic acid + L-Glutamate (R01214, EC 2.6.1.42). Catalysed by branched-chain amino acid aminotransferase: ilvE (QWY21_00625), QWY21_18905.
(2) 3-Methyl-2-oxobutanoic acid => 2-Dehydropantoate. 5,10-Methylenetetrahydrofolate + 3-Methyl-2-oxobutanoic acid + H2O <=> Tetrahydrofolate + 2-Dehydropantoate (R01226, EC 2.1.2.11). Catalysed by 3-methyl-2-oxobutanoate hydroxymethyltransferase: panB (QWY21_18600).
(3) 2-Dehydropantoate => (R)-Pantoate. (R)-Pantoate + NADP+ <=> 2-Dehydropantoate + NADPH + H+ (R02472, EC 1.1.1.169). Catalysed by 2-dehydropantoate 2-reductase: QWY21_04960, QWY21_13135.
(4) New starting compound: L-Aspartate => beta-Alanine. L-Aspartate <=> beta-Alanine + CO2 (R00489, EC 4.1.1.11). Catalysed by aspartate 1-decarboxylase: panD (QWY21_11785).
(5) (R)-Pantoate + beta-Alanine => Pantothenate. ATP + (R)-Pantoate + beta-Alanine <=> AMP + Diphosphate + Pantothenate (R02473, EC 6.3.2.1). Catalysed by pantoate--beta-alanine ligase: panC (QWY21_11790).

Reaction sequence 8:
(1) Pantothenate => D-4'-Phosphopantothenate. ATP + Pantothenate <=> ADP + D-4'-Phosphopantothenate (R03018, EC 2.7.1.33). Catalysed by type III pantothenate kinase: QWY21_00360; type II pantothenate kinase: coaW (QWY21_01480).
(2) D-4'-Phosphopantothenate => (R)-4'-Phosphopantothenoyl-L-cysteine. CTP + D-4'-Phosphopantothenate + L-Cysteine <=> CMP + Diphosphate + (R)-4'-Phosphopantothenoyl-L-cysteine (R04231, EC 6.3.2.5). Catalysed by phosphopantothenoylcysteine decarboxylase / phosphopantothenate---cysteine ligase: coaBC (QWY21_12890).
(3) (R)-4'-Phosphopantothenoyl-L-cysteine => Pantetheine 4'-phosphate. (R)-4'-Phosphopantothenoyl-L-cysteine <=> Pantetheine 4'-phosphate + CO2 (R03269, EC 4.1.1.36). Catalysed by phosphopantothenoylcysteine decarboxylase / phosphopantothenate---cysteine ligase: coaBC.
(4) Pantetheine 4'-phosphate => Dephospho-CoA. ATP + Pantetheine 4'-phosphate <=> Diphosphate + Dephospho-CoA (R03035, EC 2.7.7.3). Catalysed by pantetheine-phosphate adenylyltransferase: coaD (QWY21_13185).
(5) Dephospho-CoA => CoA. ATP + Dephospho-CoA <=> ADP + CoA (R00130, EC 2.7.1.24). Catalysed by dephospho-CoA kinase: coaE (QWY21_07470).

Reaction sequence 9:
(1) GTP => (8S)-3',8-Cyclo-7,8-dihydroguanosine 5'-triphosphate. GTP + S-Adenosyl-L-methionine + Reduced acceptor <=> (8S)-3',8-Cyclo-7,8-dihydroguanosine 5'-triphosphate + 5'-Deoxyadenosine + L-Methionine + Acceptor (R09394, EC 4.1.99.22). Catalysed by GTP 3',8-cyclase: moaA (QWY21_18055).
(2) (8S)-3',8-Cyclo-7,8-dihydroguanosine 5'-triphosphate => Precursor Z. (8S)-3',8-Cyclo-7,8-dihydroguanosine 5'-triphosphate + H2O <=> Precursor Z + Diphosphate (R11372, EC 4.6.1.17). Catalysed by cyclic pyranopterin monophosphate synthase: moaC (QWY21_18085).
(3) Precursor Z => Molybdopterin. Precursor Z + 2 Thiocarboxy-[sulfur-carrier protein] <=> Molybdopterin + 2 Sulfur-carrier protein (R09395, EC 2.8.1.12). Catalysed by molybdopterin synthase catalytic subunit: QWY21_18070.
(4) Molybdopterin => Adenylated molybdopterin. ATP + Molybdopterin <=> Diphosphate + Adenylated molybdopterin (R09726, EC 2.7.7.75). Catalysed by molybdopterin adenylyltransferase: QWY21_18090.
(5) Adenylated molybdopterin => Molybdoenzyme molybdenum cofactor. Adenylated molybdopterin + Molybdate <=> Molybdoenzyme molybdenum cofactor + AMP + H2O (R09735, EC 2.10.1.1). Catalysed by molybdopterin molybdotransferase: QWY21_18080.

Reaction sequence 10:
(1) IMP => N6-(1,2-Dicarboxyethyl)-AMP. GTP + IMP + L-Aspartate <=> GDP + Orthophosphate + N6-(1,2-Dicarboxyethyl)-AMP (R01135, EC 6.3.4.4). Catalysed by adenylosuccinate synthase: QWY21_19385.
(2) N6-(1,2-Dicarboxyethyl)-AMP => AMP. N6-(1,2-Dicarboxyethyl)-AMP <=> Fumarate + AMP (R01083, EC 4.3.2.2). Catalysed by adenylosuccinate lyase: purB (QWY21_05130).
(3) AMP => ADP. ATP + AMP <=> 2 ADP (R00127, EC 2.7.4.3). Catalysed by adenylate kinase: QWY21_00785.
(4) ADP => ATP. ATP + NDP <=> ADP + Nucleoside triphosphate (R00331, EC 2.7.4.6). Catalysed by nucleoside-diphosphate kinase: ndk.

Reaction sequence 11:
(1) Tetrahydrofolate => 5,10-Methylenetetrahydrofolate. 5,10-Methylenetetrahydrofolate + Glycine + H2O <=> Tetrahydrofolate + L-Serine (R00945, EC 2.1.2.1). Catalysed by glycine hydroxymethyltransferase: glyA (QWY21_15595).
(2) 5,10-Methylenetetrahydrofolate <=> 5,10-Methenyltetrahydrofolate. 5,10-Methylenetetrahydrofolate + NADP+ <=> 5,10-Methenyltetrahydrofolate + NADPH (R01220, EC 1.5.1.5). Catalysed by methylenetetrahydrofolate dehydrogenase (NADP+) / methenyltetrahydrofolate cyclohydrolase: folD (QWY21_08615).
(3) 5,10-Methenyltetrahydrofolate <=> 10-Formyltetrahydrofolate. 5,10-Methenyltetrahydrofolate + H2O <=> 10-Formyltetrahydrofolate + H+ (R01655, EC 3.5.4.9). Catalysed by methylenetetrahydrofolate dehydrogenase (NADP+) / methenyltetrahydrofolate cyclohydrolase: folD.
(4) 10-Formyltetrahydrofolate => Tetrahydrofolate. Tetrahydrofolate + Formate + ATP <=> ADP + Orthophosphate + 10-Formyltetrahydrofolate (R00943, EC 6.3.4.3). Catalysed by formate--tetrahydrofolate ligase: QWY21_01565.

Reaction sequence 12:
(1) Octanoyl-[acp] => [Glycine cleavage system H]-N6-octanoyl-L-lysine. Octanoyl-[acp] + Glycine cleavage system H <=> [Glycine cleavage system H]-N6-octanoyl-L-lysine + Acyl-carrier protein (R12428, EC 2.3.1.181). Catalysed by lipoyl(octanoyl) transferase: QWY21_04840.
(2) [Glycine cleavage system H]-N6-octanoyl-L-lysine => Dihydrolipoylprotein. [Glycine cleavage system H]-N6-octanoyl-L-lysine + [Fe-S] cluster scaffold protein carrying a [4Fe-4S]2+ cluster + 2 S-Adenosyl-L-methionine + 2 Reduced [2Fe-2S] ferredoxin + 8 H+ <=> Dihydrolipoylprotein + [Fe-S] cluster scaffold protein + 2 Hydrogen sulfide + 4 Fe2+ + 2 L-Methionine + 2 5'-Deoxyadenosine + 2 Oxidized [2Fe-2S] ferredoxin (R12424, EC 2.8.1.8). Catalysed by lipoyl synthase: lipA (QWY21_04845).
(3) Dihydrolipoylprotein => Enzyme N6-(dihydrolipoyl)lysine. Dihydrolipoylprotein + Lipoyl-carrier protein E2 <=> Glycine cleavage system H + Enzyme N6-(dihydrolipoyl)lysine (R12432, EC 2.3.1.204). Catalysed by lipoyl-[GcvH]:protein N-lipoyltransferase: QWY21_15835.

Reaction sequence 13:
(1) L-Glutamate => L-Glutamyl-tRNA(Glu). tRNA(Glu) + L-Glutamate + ATP <=> L-Glutamyl-tRNA(Glu) + Diphosphate + AMP (R05578, EC 6.1.1.24). Catalysed by nondiscriminating glutamyl-tRNA synthetase: gltX (QWY21_00520).
(2) L-Glutamyl-tRNA(Glu) => (S)-4-Amino-5-oxopentanoate. Reaction R04109 (hemA), as in step 1 of reaction sequence 3.
(3) (S)-4-Amino-5-oxopentanoate => 5-Aminolevulinate. Reaction R02272 (QWY21_05490, hemL), as in step 2 of reaction sequence 3.
(4) 5-Aminolevulinate => Porphobilinogen. Reaction R00036 (hemB), as in step 3 of reaction sequence 3.
(5) Porphobilinogen => Hydroxymethylbilane. Reaction R00084 (hemC), as in step 4 of reaction sequence 3.
(6) Hydroxymethylbilane => Uroporphyrinogen III. Reaction R03165 (QWY21_07775), as in step 5 of reaction sequence 3.
(7) Uroporphyrinogen III => Coproporphyrinogen III. Reaction R03197 (hemE), as in step 6 of reaction sequence 3.

Name of this pathway: Biosynthesis of cofactors - Planococcus shixiaomingii
KEGG pathway pshx01240
Class: Pathway map
